A KEGG organism pathway
Organism: Kosakonia sp. CCTCC M2018092 (Prokaryotes > Bacteria > Enterobacteria > Kosakonia) (part 1 of 9)
Derived from the reference map by orthology, which does not show that the pathway is active here.

## Reaction sequence 1
Step 1: Acetyl-[acyl-carrier protein] + Malonyl-[acyl-carrier protein] <=> Acetoacetyl-[acp]. Acetyl-[acyl-carrier protein] + Malonyl-[acyl-carrier protein] <=> Acetoacetyl-[acp] + CO2 + Acyl-carrier protein (R04355, EC 2.3.1.179, 2.3.1.41). Catalysed by 3-oxoacyl-[acyl-carrier-protein] synthase I: EH164_06955; 3-oxoacyl-[acyl-carrier-protein] synthase II: EH164_13775, fabF (EH164_18025), EH164_21605.
Step 2: Acetoacetyl-[acp] <=> (3R)-3-Hydroxybutanoyl-[acyl-carrier protein]. (3R)-3-Hydroxybutanoyl-[acyl-carrier protein] + NADP+ <=> Acetoacetyl-[acp] + NADPH + H+ (R04533, EC 1.1.1.100). Catalysed by 3-oxoacyl-[acyl-carrier protein] reductase: EH164_08775, fabG (EH164_13785), EH164_14285, EH164_16310, EH164_21595.
Step 3: (3R)-3-Hydroxybutanoyl-[acyl-carrier protein] <=> But-2-enoyl-[acyl-carrier protein]. (3R)-3-Hydroxybutanoyl-[acyl-carrier protein] <=> But-2-enoyl-[acyl-carrier protein] + H2O (R04428, EC 4.2.1.59). Catalysed by 3-hydroxyacyl-[acyl-carrier protein] dehydratase / trans-2-decenoyl-[acyl-carrier protein] isomerase: EH164_14430; 3-hydroxyacyl-[acyl-carrier-protein] dehydratase: EH164_18160.
Step 4: But-2-enoyl-[acyl-carrier protein] <=> Butyryl-[acp]. Butyryl-[acp] + NAD+ <=> But-2-enoyl-[acyl-carrier protein] + NADH + H+ (R04429, EC 1.3.1.9). Catalysed by enoyl-[acyl-carrier protein] reductase I: fabI (EH164_10845). Alternatively: Butyryl-[acp] + NADP+ <=> But-2-enoyl-[acyl-carrier protein] + NADPH + H+ (R04430, EC 1.3.1.10). Catalysed by enoyl-[acyl-carrier protein] reductase I: fabI.
Step 5: Butyryl-[acp] + Malonyl-[acyl-carrier protein] <=> 3-Oxohexanoyl-[acp]. Butyryl-[acp] + Malonyl-[acyl-carrier protein] <=> 3-Oxohexanoyl-[acp] + CO2 + Acyl-carrier protein (R04952, EC 2.3.1.179, 2.3.1.41). Catalysed by 3-oxoacyl-[acyl-carrier-protein] synthase I: EH164_06955; 3-oxoacyl-[acyl-carrier-protein] synthase II: EH164_13775, fabF, EH164_21605.
Step 6: 3-Oxohexanoyl-[acp] <=> (3R)-3-Hydroxyhexanoyl-[acyl-carrier protein]. (3R)-3-Hydroxyhexanoyl-[acyl-carrier protein] + NADP+ <=> 3-Oxohexanoyl-[acp] + NADPH + H+ (R04953, EC 1.1.1.100). Catalysed by 3-oxoacyl-[acyl-carrier protein] reductase: EH164_08775, fabG, EH164_14285, EH164_16310, EH164_21595.
Step 7: (3R)-3-Hydroxyhexanoyl-[acyl-carrier protein] <=> trans-Hex-2-enoyl-[acp]. (3R)-3-Hydroxyhexanoyl-[acyl-carrier protein] <=> trans-Hex-2-enoyl-[acp] + H2O (R04954, EC 4.2.1.59). Catalysed by 3-hydroxyacyl-[acyl-carrier protein] dehydratase / trans-2-decenoyl-[acyl-carrier protein] isomerase: EH164_14430; 3-hydroxyacyl-[acyl-carrier-protein] dehydratase: EH164_18160.
Step 8: trans-Hex-2-enoyl-[acp] <=> Hexanoyl-[acp]. Hexanoyl-[acp] + NAD+ <=> trans-Hex-2-enoyl-[acp] + NADH + H+ (R04955, EC 1.3.1.9). Catalysed by enoyl-[acyl-carrier protein] reductase I: fabI. Alternatively: Hexanoyl-[acp] + NADP+ <=> trans-Hex-2-enoyl-[acp] + NADPH + H+ (R04956, EC 1.3.1.10). Catalysed by enoyl-[acyl-carrier protein] reductase I: fabI.
Step 9: Hexanoyl-[acp] + Malonyl-[acyl-carrier protein] <=> 3-Oxooctanoyl-[acp]. Hexanoyl-[acp] + Malonyl-[acyl-carrier protein] <=> 3-Oxooctanoyl-[acp] + CO2 + Acyl-carrier protein (R04957, EC 2.3.1.179, 2.3.1.41). Catalysed by 3-oxoacyl-[acyl-carrier-protein] synthase I: EH164_06955; 3-oxoacyl-[acyl-carrier-protein] synthase II: EH164_13775, fabF, EH164_21605.
Step 10: 3-Oxooctanoyl-[acp] <=> (3R)-3-Hydroxyoctanoyl-[acyl-carrier protein]. (3R)-3-Hydroxyoctanoyl-[acyl-carrier protein] + NADP+ <=> 3-Oxooctanoyl-[acp] + NADPH + H+ (R04536, EC 1.1.1.100). Catalysed by 3-oxoacyl-[acyl-carrier protein] reductase: EH164_08775, fabG, EH164_14285, EH164_16310, EH164_21595.
Step 11: (3R)-3-Hydroxyoctanoyl-[acyl-carrier protein] <=> trans-Oct-2-enoyl-[acp]. (3R)-3-Hydroxyoctanoyl-[acyl-carrier protein] <=> trans-Oct-2-enoyl-[acp] + H2O (R04537, EC 4.2.1.59). Catalysed by 3-hydroxyacyl-[acyl-carrier protein] dehydratase / trans-2-decenoyl-[acyl-carrier protein] isomerase: EH164_14430; 3-hydroxyacyl-[acyl-carrier-protein] dehydratase: EH164_18160.
Step 12: trans-Oct-2-enoyl-[acp] <=> Octanoyl-[acp]. Octanoyl-[acp] + NAD+ <=> trans-Oct-2-enoyl-[acp] + NADH + H+ (R04958, EC 1.3.1.9). Catalysed by enoyl-[acyl-carrier protein] reductase I: fabI. Alternatively: Octanoyl-[acp] + NADP+ <=> trans-Oct-2-enoyl-[acp] + NADPH + H+ (R04959, EC 1.3.1.10). Catalysed by enoyl-[acyl-carrier protein] reductase I: fabI.
Step 13: Octanoyl-[acp] + Malonyl-[acyl-carrier protein] <=> 3-Oxodecanoyl-[acp]. Octanoyl-[acp] + Malonyl-[acyl-carrier protein] <=> 3-Oxodecanoyl-[acp] + CO2 + Acyl-carrier protein (R04960, EC 2.3.1.179, 2.3.1.41). Catalysed by 3-oxoacyl-[acyl-carrier-protein] synthase I: EH164_06955; 3-oxoacyl-[acyl-carrier-protein] synthase II: EH164_13775, fabF, EH164_21605.
Step 14: 3-Oxodecanoyl-[acp] <=> (3R)-3-Hydroxydecanoyl-[acyl-carrier protein]. (3R)-3-Hydroxydecanoyl-[acyl-carrier protein] + NADP+ <=> 3-Oxodecanoyl-[acp] + NADPH (R04534, EC 1.1.1.100). Catalysed by 3-oxoacyl-[acyl-carrier protein] reductase: EH164_08775, fabG, EH164_14285, EH164_16310, EH164_21595.
Step 15: (3R)-3-Hydroxydecanoyl-[acyl-carrier protein] <=> trans-Dec-2-enoyl-[acp]. (3R)-3-Hydroxydecanoyl-[acyl-carrier protein] <=> trans-Dec-2-enoyl-[acp] + H2O (R04535, EC 4.2.1.59). Catalysed by 3-hydroxyacyl-[acyl-carrier protein] dehydratase / trans-2-decenoyl-[acyl-carrier protein] isomerase: EH164_14430; 3-hydroxyacyl-[acyl-carrier-protein] dehydratase: EH164_18160.
Step 16: trans-Dec-2-enoyl-[acp] <=> Decanoyl-[acp]. Decanoyl-[acp] + NAD+ <=> trans-Dec-2-enoyl-[acp] + NADH + H+ (R04961, EC 1.3.1.9). Catalysed by enoyl-[acyl-carrier protein] reductase I: fabI. Alternatively: Decanoyl-[acp] + NADP+ <=> trans-Dec-2-enoyl-[acp] + NADPH + H+ (R04962, EC 1.3.1.10). Catalysed by enoyl-[acyl-carrier protein] reductase I: fabI.
Step 17: Decanoyl-[acp] + Malonyl-[acyl-carrier protein] <=> 3-Oxododecanoyl-[acp]. Decanoyl-[acp] + Malonyl-[acyl-carrier protein] <=> 3-Oxododecanoyl-[acp] + CO2 + Acyl-carrier protein (R04963, EC 2.3.1.179, 2.3.1.41). Catalysed by 3-oxoacyl-[acyl-carrier-protein] synthase I: EH164_06955; 3-oxoacyl-[acyl-carrier-protein] synthase II: EH164_13775, fabF, EH164_21605.
Step 18: 3-Oxododecanoyl-[acp] <=> (3R)-3-Hydroxydodecanoyl-[acyl-carrier protein]. (3R)-3-Hydroxydodecanoyl-[acyl-carrier protein] + NADP+ <=> 3-Oxododecanoyl-[acp] + NADPH + H+ (R04964, EC 1.1.1.100). Catalysed by 3-oxoacyl-[acyl-carrier protein] reductase: EH164_08775, fabG, EH164_14285, EH164_16310, EH164_21595.
Step 19: (3R)-3-Hydroxydodecanoyl-[acyl-carrier protein] <=> trans-Dodec-2-enoyl-[acp]. (3R)-3-Hydroxydodecanoyl-[acyl-carrier protein] <=> trans-Dodec-2-enoyl-[acp] + H2O (R04965, EC 4.2.1.59). Catalysed by 3-hydroxyacyl-[acyl-carrier protein] dehydratase / trans-2-decenoyl-[acyl-carrier protein] isomerase: EH164_14430; 3-hydroxyacyl-[acyl-carrier-protein] dehydratase: EH164_18160.
Step 20: trans-Dodec-2-enoyl-[acp] <=> Dodecanoyl-[acyl-carrier protein]. Dodecanoyl-[acyl-carrier protein] + NAD+ <=> trans-Dodec-2-enoyl-[acp] + NADH + H+ (R04724, EC 1.3.1.9). Catalysed by enoyl-[acyl-carrier protein] reductase I: fabI. Alternatively: Dodecanoyl-[acyl-carrier protein] + NADP+ <=> trans-Dodec-2-enoyl-[acp] + NADPH + H+ (R04725, EC 1.3.1.10). Catalysed by enoyl-[acyl-carrier protein] reductase I: fabI.
Step 21: Dodecanoyl-[acyl-carrier protein] + Malonyl-[acyl-carrier protein] <=> 3-Oxotetradecanoyl-[acp]. Dodecanoyl-[acyl-carrier protein] + Malonyl-[acyl-carrier protein] <=> 3-Oxotetradecanoyl-[acp] + CO2 + Acyl-carrier protein (R04726, EC 2.3.1.179, 2.3.1.41). Catalysed by 3-oxoacyl-[acyl-carrier-protein] synthase I: EH164_06955; 3-oxoacyl-[acyl-carrier-protein] synthase II: EH164_13775, fabF, EH164_21605.
Step 22: 3-Oxotetradecanoyl-[acp] <=> (3R)-3-Hydroxytetradecanoyl-[acyl-carrier protein]. (3R)-3-Hydroxytetradecanoyl-[acyl-carrier protein] + NADP+ <=> 3-Oxotetradecanoyl-[acp] + NADPH + H+ (R04566, EC 1.1.1.100). Catalysed by 3-oxoacyl-[acyl-carrier protein] reductase: EH164_08775, fabG, EH164_14285, EH164_16310, EH164_21595.
Step 23: (3R)-3-Hydroxytetradecanoyl-[acyl-carrier protein] <=> trans-Tetradec-2-enoyl-[acp]. (3R)-3-Hydroxytetradecanoyl-[acyl-carrier protein] <=> trans-Tetradec-2-enoyl-[acp] + H2O (R04568, EC 4.2.1.59). Catalysed by 3-hydroxyacyl-[acyl-carrier protein] dehydratase / trans-2-decenoyl-[acyl-carrier protein] isomerase: EH164_14430; 3-hydroxyacyl-[acyl-carrier-protein] dehydratase: EH164_18160.
Step 24: trans-Tetradec-2-enoyl-[acp] <=> Tetradecanoyl-[acp]. Tetradecanoyl-[acp] + NAD+ <=> trans-Tetradec-2-enoyl-[acp] + NADH + H+ (R04966, EC 1.3.1.9). Catalysed by enoyl-[acyl-carrier protein] reductase I: fabI. Alternatively: Tetradecanoyl-[acp] + NADP+ <=> trans-Tetradec-2-enoyl-[acp] + NADPH + H+ (R04967, EC 1.3.1.10). Catalysed by enoyl-[acyl-carrier protein] reductase I: fabI.
Step 25: Tetradecanoyl-[acp] + Malonyl-[acyl-carrier protein] <=> 3-Oxohexadecanoyl-[acp]. Tetradecanoyl-[acp] + Malonyl-[acyl-carrier protein] <=> 3-Oxohexadecanoyl-[acp] + CO2 + Acyl-carrier protein (R04968, EC 2.3.1.179, 2.3.1.41). Catalysed by 3-oxoacyl-[acyl-carrier-protein] synthase I: EH164_06955; 3-oxoacyl-[acyl-carrier-protein] synthase II: EH164_13775, fabF, EH164_21605.
Step 26: 3-Oxohexadecanoyl-[acp] <=> (3R)-3-Hydroxypalmitoyl-[acyl-carrier protein]. (3R)-3-Hydroxypalmitoyl-[acyl-carrier protein] + NADP+ <=> 3-Oxohexadecanoyl-[acp] + NADPH + H+ (R04543, EC 1.1.1.100). Catalysed by 3-oxoacyl-[acyl-carrier protein] reductase: EH164_08775, fabG, EH164_14285, EH164_16310, EH164_21595.
Step 27: (3R)-3-Hydroxypalmitoyl-[acyl-carrier protein] <=> trans-Hexadec-2-enoyl-[acp]. (3R)-3-Hydroxypalmitoyl-[acyl-carrier protein] <=> trans-Hexadec-2-enoyl-[acp] + H2O (R04544, EC 4.2.1.59). Catalysed by 3-hydroxyacyl-[acyl-carrier protein] dehydratase / trans-2-decenoyl-[acyl-carrier protein] isomerase: EH164_14430; 3-hydroxyacyl-[acyl-carrier-protein] dehydratase: EH164_18160.
Step 28: trans-Hexadec-2-enoyl-[acp] <=> Hexadecanoyl-[acp]. Hexadecanoyl-[acp] + NAD+ <=> trans-Hexadec-2-enoyl-[acp] + NADH + H+ (R04969, EC 1.3.1.9). Catalysed by enoyl-[acyl-carrier protein] reductase I: fabI. Alternatively: Hexadecanoyl-[acp] + NADP+ <=> trans-Hexadec-2-enoyl-[acp] + NADPH + H+ (R04970, EC 1.3.1.10). Catalysed by enoyl-[acyl-carrier protein] reductase I: fabI.

## Reaction sequence 2 (genes listed for only part of it)
Step 1: Palmitoyl-CoA <=> trans-Hexadec-2-enoyl-CoA. Palmitoyl-CoA + FAD <=> trans-Hexadec-2-enoyl-CoA + FADH2 (R01279, EC 1.3.99.-). Catalysed by acyl-CoA dehydrogenase: EH164_17735.
Step 2: trans-Hexadec-2-enoyl-CoA <=> (S)-3-Hydroxyhexadecanoyl-CoA. (S)-3-Hydroxyhexadecanoyl-CoA <=> trans-Hexadec-2-enoyl-CoA + H2O (R04738, EC 4.2.1.17). Catalysed by 3-hydroxyacyl-CoA dehydrogenase / enoyl-CoA hydratase / 3-hydroxybutyryl-CoA epimerase: fadJ (EH164_06905); 3-hydroxyacyl-CoA dehydrogenase / enoyl-CoA hydratase / 3-hydroxybutyryl-CoA epimerase / enoyl-CoA isomerase: fadB (EH164_21250).
Step 3: (S)-3-Hydroxyhexadecanoyl-CoA <=> 3-Oxopalmitoyl-CoA. (S)-3-Hydroxyhexadecanoyl-CoA + NAD+ <=> 3-Oxopalmitoyl-CoA + NADH + H+ (R04737, EC 1.1.1.35). Catalysed by 3-hydroxyacyl-CoA dehydrogenase / enoyl-CoA hydratase / 3-hydroxybutyryl-CoA epimerase: fadJ; 3-hydroxyacyl-CoA dehydrogenase / enoyl-CoA hydratase / 3-hydroxybutyryl-CoA epimerase / enoyl-CoA isomerase: fadB.
Step 4: 3-Oxopalmitoyl-CoA <=> Tetradecanoyl-CoA + Acetyl-CoA. Tetradecanoyl-CoA + Acetyl-CoA <=> CoA + 3-Oxopalmitoyl-CoA (R03991, EC 2.3.1.16). Catalysed by acetyl-CoA acyltransferase: fadI (EH164_06900), fadA (EH164_21255).
Step 5: Tetradecanoyl-CoA <=> trans-Tetradec-2-enoyl-CoA. Tetradecanoyl-CoA + FAD <=> trans-Tetradec-2-enoyl-CoA + FADH2 (R03990, EC 1.3.99.-). Catalysed by acyl-CoA dehydrogenase: EH164_17735.
Step 6: trans-Tetradec-2-enoyl-CoA <=> (S)-3-Hydroxytetradecanoyl-CoA. (S)-3-Hydroxytetradecanoyl-CoA <=> trans-Tetradec-2-enoyl-CoA + H2O (R04740, EC 4.2.1.17). Catalysed by 3-hydroxyacyl-CoA dehydrogenase / enoyl-CoA hydratase / 3-hydroxybutyryl-CoA epimerase: fadJ; 3-hydroxyacyl-CoA dehydrogenase / enoyl-CoA hydratase / 3-hydroxybutyryl-CoA epimerase / enoyl-CoA isomerase: fadB.
Step 7: (S)-3-Hydroxytetradecanoyl-CoA <=> 3-Oxotetradecanoyl-CoA. (S)-3-Hydroxytetradecanoyl-CoA + NAD+ <=> 3-Oxotetradecanoyl-CoA + NADH (R04739, EC 1.1.1.35). Catalysed by 3-hydroxyacyl-CoA dehydrogenase / enoyl-CoA hydratase / 3-hydroxybutyryl-CoA epimerase: fadJ; 3-hydroxyacyl-CoA dehydrogenase / enoyl-CoA hydratase / 3-hydroxybutyryl-CoA epimerase / enoyl-CoA isomerase: fadB.
Step 8: 3-Oxotetradecanoyl-CoA <=> Lauroyl-CoA + Acetyl-CoA. Lauroyl-CoA + Acetyl-CoA <=> CoA + 3-Oxotetradecanoyl-CoA (R03858, EC 2.3.1.16). Catalysed by acetyl-CoA acyltransferase: fadI, fadA.
Step 9: Lauroyl-CoA <=> 2-trans-Dodecenoyl-CoA. Lauroyl-CoA + FAD <=> 2-trans-Dodecenoyl-CoA + FADH2 (R03857, EC 1.3.99.-). Catalysed by acyl-CoA dehydrogenase: EH164_17735.
Step 10: 2-trans-Dodecenoyl-CoA <=> (S)-3-Hydroxydodecanoyl-CoA. (S)-3-Hydroxydodecanoyl-CoA <=> 2-trans-Dodecenoyl-CoA + H2O (R04170, EC 4.2.1.17). Catalysed by 3-hydroxyacyl-CoA dehydrogenase / enoyl-CoA hydratase / 3-hydroxybutyryl-CoA epimerase: fadJ; 3-hydroxyacyl-CoA dehydrogenase / enoyl-CoA hydratase / 3-hydroxybutyryl-CoA epimerase / enoyl-CoA isomerase: fadB.
Step 11: (S)-3-Hydroxydodecanoyl-CoA <=> 3-Oxododecanoyl-CoA. (S)-3-Hydroxydodecanoyl-CoA + NAD+ <=> 3-Oxododecanoyl-CoA + NADH + H+ (R04741, EC 1.1.1.35). Catalysed by 3-hydroxyacyl-CoA dehydrogenase / enoyl-CoA hydratase / 3-hydroxybutyryl-CoA epimerase: fadJ; 3-hydroxyacyl-CoA dehydrogenase / enoyl-CoA hydratase / 3-hydroxybutyryl-CoA epimerase / enoyl-CoA isomerase: fadB.
Step 12: 3-Oxododecanoyl-CoA <=> Decanoyl-CoA + Acetyl-CoA. Decanoyl-CoA + Acetyl-CoA <=> CoA + 3-Oxododecanoyl-CoA (R04742, EC 2.3.1.16). Catalysed by acetyl-CoA acyltransferase: fadI, fadA.
Step 13: Decanoyl-CoA <=> trans-Dec-2-enoyl-CoA. Decanoyl-CoA + FAD <=> trans-Dec-2-enoyl-CoA + FADH2 (R04754, EC 1.3.99.-). Catalysed by acyl-CoA dehydrogenase: EH164_17735.
Step 14: trans-Dec-2-enoyl-CoA <=> (S)-Hydroxydecanoyl-CoA. (S)-Hydroxydecanoyl-CoA <=> trans-Dec-2-enoyl-CoA + H2O (R04744, EC 4.2.1.17). Catalysed by 3-hydroxyacyl-CoA dehydrogenase / enoyl-CoA hydratase / 3-hydroxybutyryl-CoA epimerase: fadJ; 3-hydroxyacyl-CoA dehydrogenase / enoyl-CoA hydratase / 3-hydroxybutyryl-CoA epimerase / enoyl-CoA isomerase: fadB.
Step 15: (S)-Hydroxydecanoyl-CoA <=> 3-Oxodecanoyl-CoA. Reaction R04743. No gene is listed for this step.
Step 16: 3-Oxodecanoyl-CoA <=> Octanoyl-CoA + Acetyl-CoA. Octanoyl-CoA + Acetyl-CoA <=> CoA + 3-Oxodecanoyl-CoA (R03778, EC 2.3.1.16). Catalysed by acetyl-CoA acyltransferase: fadI, fadA.
Step 17: Octanoyl-CoA <=> trans-Oct-2-enoyl-CoA. Octanoyl-CoA + FAD <=> trans-Oct-2-enoyl-CoA + FADH2 (R03777, EC 1.3.99.-). Catalysed by acyl-CoA dehydrogenase: EH164_17735.
Step 18: trans-Oct-2-enoyl-CoA <=> (S)-3-Hydroxyoctanoyl-CoA. (S)-3-Hydroxyoctanoyl-CoA <=> trans-Oct-2-enoyl-CoA + H2O (R04746, EC 4.2.1.17). Catalysed by 3-hydroxyacyl-CoA dehydrogenase / enoyl-CoA hydratase / 3-hydroxybutyryl-CoA epimerase: fadJ; 3-hydroxyacyl-CoA dehydrogenase / enoyl-CoA hydratase / 3-hydroxybutyryl-CoA epimerase / enoyl-CoA isomerase: fadB.
Step 19: (S)-3-Hydroxyoctanoyl-CoA <=> 3-Oxooctanoyl-CoA. (S)-3-Hydroxyoctanoyl-CoA + NAD+ <=> 3-Oxooctanoyl-CoA + NADH + H+ (R04745, EC 1.1.1.35). Catalysed by 3-hydroxyacyl-CoA dehydrogenase / enoyl-CoA hydratase / 3-hydroxybutyryl-CoA epimerase: fadJ; 3-hydroxyacyl-CoA dehydrogenase / enoyl-CoA hydratase / 3-hydroxybutyryl-CoA epimerase / enoyl-CoA isomerase: fadB.
Step 20: 3-Oxooctanoyl-CoA <=> Hexanoyl-CoA + Acetyl-CoA. Hexanoyl-CoA + Acetyl-CoA <=> CoA + 3-Oxooctanoyl-CoA (R04747, EC 2.3.1.16). Catalysed by acetyl-CoA acyltransferase: fadI, fadA.
Step 21: Hexanoyl-CoA <=> trans-Hex-2-enoyl-CoA. Hexanoyl-CoA + FAD <=> trans-Hex-2-enoyl-CoA + FADH2 (R04751, EC 1.3.99.-). Catalysed by acyl-CoA dehydrogenase: EH164_17735.
Step 22: trans-Hex-2-enoyl-CoA <=> (S)-Hydroxyhexanoyl-CoA. (S)-Hydroxyhexanoyl-CoA <=> trans-Hex-2-enoyl-CoA + H2O (R04749, EC 4.2.1.17). Catalysed by 3-hydroxyacyl-CoA dehydrogenase / enoyl-CoA hydratase / 3-hydroxybutyryl-CoA epimerase: fadJ; 3-hydroxyacyl-CoA dehydrogenase / enoyl-CoA hydratase / 3-hydroxybutyryl-CoA epimerase / enoyl-CoA isomerase: fadB.
Step 23: (S)-Hydroxyhexanoyl-CoA <=> 3-Oxohexanoyl-CoA. (S)-Hydroxyhexanoyl-CoA + NAD+ <=> 3-Oxohexanoyl-CoA + NADH + H+ (R04748, EC 1.1.1.35). Catalysed by 3-hydroxyacyl-CoA dehydrogenase / enoyl-CoA hydratase / 3-hydroxybutyryl-CoA epimerase: fadJ; 3-hydroxyacyl-CoA dehydrogenase / enoyl-CoA hydratase / 3-hydroxybutyryl-CoA epimerase / enoyl-CoA isomerase: fadB.
Step 24: 3-Oxohexanoyl-CoA <=> Butanoyl-CoA + Acetyl-CoA. Acetyl-CoA + Butanoyl-CoA <=> CoA + 3-Oxohexanoyl-CoA (R01177, EC 2.3.1.16, 2.3.1.9). Catalysed by acetyl-CoA C-acetyltransferase: EH164_03890; acetyl-CoA acyltransferase: fadI, fadA.
Step 25: Butanoyl-CoA <=> Crotonoyl-CoA. Butanoyl-CoA + FAD <=> FADH2 + Crotonoyl-CoA (R01175, EC 1.3.99.-). Catalysed by acyl-CoA dehydrogenase: EH164_17735.
Step 26: Crotonoyl-CoA <=> (S)-3-Hydroxybutanoyl-CoA. (S)-3-Hydroxybutanoyl-CoA <=> Crotonoyl-CoA + H2O (R03026, EC 4.2.1.17). Catalysed by 3-hydroxyacyl-CoA dehydrogenase / enoyl-CoA hydratase / 3-hydroxybutyryl-CoA epimerase: fadJ; 3-hydroxyacyl-CoA dehydrogenase / enoyl-CoA hydratase / 3-hydroxybutyryl-CoA epimerase / enoyl-CoA isomerase: fadB.
Step 27: (S)-3-Hydroxybutanoyl-CoA <=> Acetoacetyl-CoA. (S)-3-Hydroxybutanoyl-CoA + NAD+ <=> Acetoacetyl-CoA + NADH + H+ (R01975, EC 1.1.1.35). Catalysed by 3-hydroxyacyl-CoA dehydrogenase / enoyl-CoA hydratase / 3-hydroxybutyryl-CoA epimerase: fadJ; 3-hydroxyacyl-CoA dehydrogenase / enoyl-CoA hydratase / 3-hydroxybutyryl-CoA epimerase / enoyl-CoA isomerase: fadB.
Step 28: Acetoacetyl-CoA <=> Acetyl-CoA. 2 Acetyl-CoA <=> CoA + Acetoacetyl-CoA (R00238, EC 2.3.1.16, 2.3.1.9). Catalysed by acetyl-CoA C-acetyltransferase: EH164_03890; acetyl-CoA acyltransferase: fadI, fadA.

## Reaction sequence 3 (genes listed for only part of it)
Step 1: GTP <=> Formamidopyrimidine nucleoside triphosphate. GTP + H2O <=> Formamidopyrimidine nucleoside triphosphate (R00428, EC 3.5.4.16). Catalysed by GTP cyclohydrolase IA: folE (EH164_07555).
Step 2: Formamidopyrimidine nucleoside triphosphate <=> 2,5-Diaminopyrimidine nucleoside triphosphate. Formamidopyrimidine nucleoside triphosphate + H2O <=> 2,5-Diaminopyrimidine nucleoside triphosphate + Formate (R05046, EC 3.5.4.16). Catalysed by GTP cyclohydrolase IA: folE.
Step 3: 2,5-Diaminopyrimidine nucleoside triphosphate <=> 2,5-Diamino-6-(5'-triphosphoryl-3',4'-trihydroxy-2'-oxopentyl)-amino-4-oxopyrimidine (R05048, EC 3.5.4.16). Catalysed by GTP cyclohydrolase IA: folE.
Step 4: 2,5-Diamino-6-(5'-triphosphoryl-3',4'-trihydroxy-2'-oxopentyl)-amino-4-oxopyrimidine <=> 7,8-Dihydroneopterin 3'-triphosphate. 7,8-Dihydroneopterin 3'-triphosphate + H2O <=> 2,5-Diamino-6-(5'-triphosphoryl-3',4'-trihydroxy-2'-oxopentyl)-amino-4-oxopyrimidine (R04639, EC 3.5.4.16). Catalysed by GTP cyclohydrolase IA: folE.
Step 5: 7,8-Dihydroneopterin 3'-triphosphate <=> Dihydroneopterin phosphate. 7,8-Dihydroneopterin 3'-triphosphate + H2O <=> Dihydroneopterin phosphate + Diphosphate (R04638, EC 3.6.1.67). Catalysed by dihydroneopterin triphosphate diphosphatase: EH164_09400.
Step 6: Dihydroneopterin phosphate <=> 7,8-Dihydroneopterin. Reaction R04621. No gene is listed for this step.
  Alternative to steps 5-6: 7,8-Dihydroneopterin 3'-triphosphate <=> 7,8-Dihydroneopterin. 7,8-Dihydroneopterin 3'-triphosphate + 3 H2O <=> 7,8-Dihydroneopterin + 3 Orthophosphate (R04620, EC 3.1.3.1). Catalysed by alkaline phosphatase: EH164_17370.
Step 7: 7,8-Dihydroneopterin <=> 6-(Hydroxymethyl)-7,8-dihydropterin. 7,8-Dihydroneopterin <=> Glycolaldehyde + 6-(Hydroxymethyl)-7,8-dihydropterin (R03504, EC 4.1.2.25). Catalysed by 7,8-dihydroneopterin aldolase/epimerase/oxygenase: EH164_02930.
Step 8: 6-(Hydroxymethyl)-7,8-dihydropterin <=> 6-Hydroxymethyl-7,8-dihydropterin diphosphate. ATP + 6-(Hydroxymethyl)-7,8-dihydropterin <=> AMP + 6-Hydroxymethyl-7,8-dihydropterin diphosphate (R03503, EC 2.7.6.3). Catalysed by 2-amino-4-hydroxy-6-hydroxymethyldihydropteridine diphosphokinase: EH164_18345.
Step 9: From the product of step 7: 6-(Hydroxymethyl)-7,8-dihydropterin <=> Dihydropteroate. 6-(Hydroxymethyl)-7,8-dihydropterin + 4-Aminobenzoate <=> Dihydropteroate + H2O (R03066, EC 2.5.1.15). Catalysed by dihydropteroate synthase: EH164_02520.
Step 10: From the product of step 8: 6-Hydroxymethyl-7,8-dihydropterin diphosphate <=> Dihydropteroate. 6-Hydroxymethyl-7,8-dihydropterin diphosphate + 4-Aminobenzoate <=> Diphosphate + Dihydropteroate (R03067, EC 2.5.1.15). Catalysed by dihydropteroate synthase: EH164_02520.
Step 11: Dihydropteroate <=> Dihydrofolate. ATP + Dihydropteroate + L-Glutamate <=> ADP + Orthophosphate + Dihydrofolate (R02237, EC 6.3.2.12, 6.3.2.17). Catalysed by dihydrofolate synthase / folylpolyglutamate synthase: EH164_07000.
Step 12: Dihydrofolate <=> Tetrahydrofolate. Tetrahydrofolate + NAD+ <=> Dihydrofolate + NADH + H+ (R00936, EC 1.5.1.3). Catalysed by dihydrofolate reductase: EH164_18770. Alternatively: Tetrahydrofolate + NADP+ <=> Dihydrofolate + NADPH + H+ (R00939, EC 1.5.1.3). Catalysed by dihydrofolate reductase: EH164_18770.

## Reaction sequence 4
Step 1: Acetyl-CoA + Oxaloacetate <=> Citrate. Citrate + CoA <=> Acetyl-CoA + H2O + Oxaloacetate (R00351, EC 2.3.3.1). Catalysed by citrate synthase: EH164_15700.
Step 2: Citrate <=> Isocitrate. Citrate <=> cis-Aconitate + H2O (R01325, EC 4.2.1.3). Catalysed by aconitate hydratase: acnA (EH164_10775); aconitate hydratase 2 / 2-methylisocitrate dehydratase: acnB (EH164_18425). Then: Isocitrate <=> cis-Aconitate + H2O (R01900, EC 4.2.1.3). Catalysed by aconitate hydratase: acnA; aconitate hydratase 2 / 2-methylisocitrate dehydratase: acnB. Alternatively: Citrate <=> Isocitrate (R01324, EC 4.2.1.3). Catalysed by aconitate hydratase: acnA; aconitate hydratase 2 / 2-methylisocitrate dehydratase: acnB.
Step 3: Isocitrate <=> 2-Oxoglutarate. Isocitrate + NADP+ <=> Oxalosuccinate + NADPH + H+ (R01899, EC 1.1.1.42). Catalysed by isocitrate dehydrogenase: EH164_13540. Then: Oxalosuccinate <=> 2-Oxoglutarate + CO2 (R00268, EC 1.1.1.42). Catalysed by isocitrate dehydrogenase: EH164_13540. Alternatively: Isocitrate + NADP+ <=> 2-Oxoglutarate + CO2 + NADPH + H+ (R00267, EC 1.1.1.42). Catalysed by isocitrate dehydrogenase: EH164_13540.
Step 4: 2-Oxoglutarate + Enzyme N6-(lipoyl)lysine => [Dihydrolipoyllysine-residue succinyltransferase] S-succinyldihydrolipoyllysine. 2-Oxoglutarate + Thiamin diphosphate <=> 3-Carboxy-1-hydroxypropyl-ThPP + CO2 (R00621, EC 1.2.4.2). Catalysed by 2-oxoglutarate dehydrogenase E1 component: sucA (EH164_15675). Then: 3-Carboxy-1-hydroxypropyl-ThPP + Enzyme N6-(lipoyl)lysine <=> [Dihydrolipoyllysine-residue succinyltransferase] S-succinyldihydrolipoyllysine + Thiamin diphosphate (R03316, EC 1.2.4.2). Catalysed by 2-oxoglutarate dehydrogenase E1 component: sucA. Alternatively: 2-Oxoglutarate + Enzyme N6-(lipoyl)lysine <=> [Dihydrolipoyllysine-residue succinyltransferase] S-succinyldihydrolipoyllysine + CO2 (R01700, EC 1.2.4.2). Catalysed by 2-oxoglutarate dehydrogenase E1 component: sucA.
Step 5: [Dihydrolipoyllysine-residue succinyltransferase] S-succinyldihydrolipoyllysine => Succinyl-CoA + Enzyme N6-(dihydrolipoyl)lysine. Succinyl-CoA + Enzyme N6-(dihydrolipoyl)lysine <=> CoA + [Dihydrolipoyllysine-residue succinyltransferase] S-succinyldihydrolipoyllysine (R02570, EC 2.3.1.61). Catalysed by 2-oxoglutarate dehydrogenase E2 component (dihydrolipoamide succinyltransferase): odhB (EH164_15670).
Step 6: Enzyme N6-(dihydrolipoyl)lysine <=> Enzyme N6-(lipoyl)lysine. Enzyme N6-(dihydrolipoyl)lysine + NAD+ <=> Enzyme N6-(lipoyl)lysine + NADH + H+ (R07618, EC 1.8.1.4). Catalysed by dihydrolipoyl dehydrogenase: lpdA (EH164_16865), lpdA (EH164_18440).
Step 7: Succinyl-CoA <=> Succinate. ATP + Succinate + CoA <=> ADP + Orthophosphate + Succinyl-CoA (R00405, EC 6.2.1.5). Catalysed by succinyl-CoA synthetase alpha subunit: sucD (EH164_15660); succinyl-CoA synthetase beta subunit: EH164_15665.
Step 8: Succinate <=> Fumarate. Quinone + Succinate <=> Hydroquinone + Fumarate (R02164, EC 1.3.5.1). Catalysed by succinate dehydrogenase flavoprotein subunit: EH164_15685; succinate dehydrogenase iron-sulfur subunit: EH164_15680; succinate dehydrogenase cytochrome b subunit: EH164_15695; succinate dehydrogenase membrane anchor subunit: EH164_15690; succinate dehydrogenase flavoprotein subunit: EH164_20235; succinate dehydrogenase iron-sulfur subunit: EH164_20240; succinate dehydrogenase subunit C: frdC (EH164_20245); succinate dehydrogenase subunit D: frdD (EH164_20250).
Step 9: Fumarate <=> (S)-Malate. (S)-Malate <=> Fumarate + H2O (R01082, EC 4.2.1.2). Catalysed by fumarate hydratase D: fumD (EH164_12830); fumarate hydratase, class I: EH164_10010, EH164_12370; fumarate hydratase, class II: fumC (EH164_12365).
Step 10: (S)-Malate <=> Oxaloacetate. (S)-Malate + NAD+ <=> Oxaloacetate + NADH + H+ (R00342, EC 1.1.1.37). Catalysed by malate dehydrogenase: EH164_02295. Alternatively: (S)-Malate + Quinone <=> Oxaloacetate + Hydroquinone (R00361, EC 1.1.5.4). Catalysed by malate dehydrogenase (quinone): mqo (EH164_07370), mqo (EH164_10050).

## Reaction sequence 5
Step 1: 5-Phospho-alpha-D-ribose 1-diphosphate + L-Glutamine <=> 5-Phosphoribosylamine. 5-Phosphoribosylamine + Diphosphate + L-Glutamate <=> L-Glutamine + 5-Phospho-alpha-D-ribose 1-diphosphate + H2O (R01072, EC 2.4.2.14). Catalysed by amidophosphoribosyltransferase: EH164_07015.
Step 2: 5-Phosphoribosylamine <=> 5'-Phosphoribosylglycinamide. ATP + 5-Phosphoribosylamine + Glycine <=> ADP + Orthophosphate + 5'-Phosphoribosylglycinamide (R04144, EC 6.3.4.13). Catalysed by phosphoribosylamine---glycine ligase: purD (EH164_21025).
Step 3: 5'-Phosphoribosylglycinamide <=> 5'-Phosphoribosyl-N-formylglycinamide. 10-Formyltetrahydrofolate + 5'-Phosphoribosylglycinamide <=> Tetrahydrofolate + 5'-Phosphoribosyl-N-formylglycinamide (R04325, EC 2.1.2.2). Catalysed by phosphoribosylglycinamide formyltransferase 1: EH164_06030. Alternatively: Formate + ATP + 5'-Phosphoribosylglycinamide <=> ADP + Orthophosphate + 5'-Phosphoribosyl-N-formylglycinamide (R06974, EC 6.3.1.21). Catalysed by phosphoribosylglycinamide formyltransferase 2: EH164_09475.
Step 4: 5'-Phosphoribosyl-N-formylglycinamide <=> 2-(Formamido)-N1-(5'-phosphoribosyl)acetamidine. ATP + 5'-Phosphoribosyl-N-formylglycinamide + L-Glutamine + H2O <=> ADP + Orthophosphate + 2-(Formamido)-N1-(5'-phosphoribosyl)acetamidine + L-Glutamate (R04463, EC 6.3.5.3). Catalysed by phosphoribosylformylglycinamidine synthase: EH164_05630.
Step 5: 2-(Formamido)-N1-(5'-phosphoribosyl)acetamidine <=> Aminoimidazole ribotide. ATP + 2-(Formamido)-N1-(5'-phosphoribosyl)acetamidine <=> ADP + Orthophosphate + Aminoimidazole ribotide (R04208, EC 6.3.3.1). Catalysed by phosphoribosylformylglycinamidine cyclo-ligase: EH164_06035.
Step 6: Aminoimidazole ribotide <=> 5-Carboxyamino-1-(5-phospho-D-ribosyl)imidazole. ATP + Aminoimidazole ribotide + HCO3- <=> ADP + Orthophosphate + 5-Carboxyamino-1-(5-phospho-D-ribosyl)imidazole (R07404, EC 6.3.4.18). Catalysed by 5-(carboxyamino)imidazole ribonucleotide synthase: EH164_16535.
Step 7: 5-Carboxyamino-1-(5-phospho-D-ribosyl)imidazole <=> 1-(5-Phospho-D-ribosyl)-5-amino-4-imidazolecarboxylate (R07405, EC 5.4.99.18). Catalysed by 5-(carboxyamino)imidazole ribonucleotide mutase: purE (EH164_16530).
Step 8: 1-(5-Phospho-D-ribosyl)-5-amino-4-imidazolecarboxylate <=> 1-(5'-Phosphoribosyl)-5-amino-4-(N-succinocarboxamide)-imidazole. ATP + 1-(5-Phospho-D-ribosyl)-5-amino-4-imidazolecarboxylate + L-Aspartate <=> ADP + Orthophosphate + 1-(5'-Phosphoribosyl)-5-amino-4-(N-succinocarboxamide)-imidazole (R04591, EC 6.3.2.6). Catalysed by phosphoribosylaminoimidazole-succinocarboxamide synthase: EH164_06090.
Step 9: 1-(5'-Phosphoribosyl)-5-amino-4-(N-succinocarboxamide)-imidazole <=> 1-(5'-Phosphoribosyl)-5-amino-4-imidazolecarboxamide. 1-(5'-Phosphoribosyl)-5-amino-4-(N-succinocarboxamide)-imidazole <=> Fumarate + 1-(5'-Phosphoribosyl)-5-amino-4-imidazolecarboxamide (R04559, EC 4.3.2.2). Catalysed by adenylosuccinate lyase: EH164_13565.
Step 10: 1-(5'-Phosphoribosyl)-5-amino-4-imidazolecarboxamide <=> 1-(5'-Phosphoribosyl)-5-formamido-4-imidazolecarboxamide. 10-Formyltetrahydrofolate + 1-(5'-Phosphoribosyl)-5-amino-4-imidazolecarboxamide <=> Tetrahydrofolate + 1-(5'-Phosphoribosyl)-5-formamido-4-imidazolecarboxamide (R04560, EC 2.1.2.3). Catalysed by phosphoribosylaminoimidazolecarboxamide formyltransferase / IMP cyclohydrolase: purH (EH164_21020).
Step 11: 1-(5'-Phosphoribosyl)-5-formamido-4-imidazolecarboxamide <=> IMP. IMP + H2O <=> 1-(5'-Phosphoribosyl)-5-formamido-4-imidazolecarboxamide (R01127, EC 3.5.4.10). Catalysed by phosphoribosylaminoimidazolecarboxamide formyltransferase / IMP cyclohydrolase: purH.

## Reaction sequence 6
Step 1: beta-D-Glucose 6-phosphate <=> D-Glucono-1,5-lactone 6-phosphate. beta-D-Glucose 6-phosphate + NADP+ <=> D-Glucono-1,5-lactone 6-phosphate + NADPH + H+ (R02736, EC 1.1.1.363, 1.1.1.49). Catalysed by glucose-6-phosphate 1-dehydrogenase: zwf (EH164_09460). Alternatively: beta-D-Glucose 6-phosphate + NAD+ <=> D-Glucono-1,5-lactone 6-phosphate + NADH + H+ (R10907, EC 1.1.1.363). Catalysed by glucose-6-phosphate 1-dehydrogenase: zwf.

Name of this pathway: Metabolic pathways - Kosakonia sp. CCTCC M2018092
KEGG pathway kot01100
Class: Pathway map
